Phosphotransferase system (PTS) - Mycoplasma mycoides subsp. mycoides SC Gladysdale
KEGG pathway mmym02060
Organism: Mycoplasma mycoides subsp. mycoides SC Gladysdale (Prokaryotes > Bacteria > Mycoplasmatota > Mycoplasma)
Derived from the reference map by orthology, which does not show that the pathway is active here.
Class: Environmental Information Processing > Membrane transport

[Interactions and regulation (reference wiring, genes placed by orthology)]
ptsP activates MMS_A0842 [ptsH] by phosphorylation.
MMS_A0842 [ptsH] activates the complex of ptbA + MMS_A0946 [ptsG] group (MMS_A0946 [ptsG], MMS_A0959 [ptsG], MMS_A0056 [ptsG], MMS_A0958 [ptsG]), MMS_A0151 [nagE], ptbA, MMS_A0706 [scrA], the complex of MMS_A0820 [treB] + ptbA, the complex of MMS_A0283 [murP] + ptbA, MMS_A0019 [cmtB]/MMS_A0021 [mtlA] and the complex of MMS_A0436 [ulaB] + MMS_A0435 [ulaC] by phosphorylation.
The complex of ptbA + MMS_A0946 [ptsG] group is linked to D-Glucose 6-phosphate (relation type not given).
MMS_A0151 [nagE] is linked to N-Acetyl-D-glucosamine 6-phosphate (relation type not given).
ptbA is linked to Maltose 6'-phosphate/D-Glucose 6-phosphate (relation type not given).
MMS_A0706 [scrA] is linked to Sucrose 6-phosphate (relation type not given).
ptbA is linked to Arbutin 6-phosphate/Salicin 6-phosphate/6-Phospho-beta-D-glucosyl-(1,4)-D-glucose (relation type not given).
The complex of MMS_A0283 [murP] + ptbA is linked to N-Acetylmuramic acid 6-phosphate (relation type not given).
The complex of MMS_A0820 [treB] + ptbA is linked to alpha,alpha'-Trehalose 6-phosphate (relation type not given).
MMS_A0019 [cmtB]/MMS_A0021 [mtlA] is linked to D-Mannitol 1-phosphate (relation type not given).
The complex of MMS_A0436 [ulaB] + MMS_A0435 [ulaC] is linked to L-Ascorbate 6-phosphate (relation type not given).
MMS_A0842 [ptsH] activates MMS_A0913 [fruA]/MMS_A0924 [fruB] by phosphorylation.
D-Glucose is linked to the complex of ptbA + MMS_A0946 [ptsG] group (relation type not given).
pfkB/MMS_A0709 [fruK] is linked to beta-D-Fructose 1,6-bisphosphate (relation type not given).
N-Acetyl-D-glucosamine is linked to MMS_A0151 [nagE] (relation type not given).
Maltose/D-Glucose is linked to ptbA (relation type not given).
Sucrose is linked to MMS_A0706 [scrA] (relation type not given).
Arbutin/Salicin/Cellobiose is linked to ptbA (relation type not given).
alpha,alpha-Trehalose is linked to the complex of MMS_A0820 [treB] + ptbA (relation type not given).
N-Acetylmuramate is linked to the complex of MMS_A0283 [murP] + ptbA (relation type not given).
Mannitol is linked to MMS_A0019 [cmtB]/MMS_A0021 [mtlA] (relation type not given).
Ascorbate is linked to the complex of MMS_A0436 [ulaB] + MMS_A0435 [ulaC] (relation type not given).

[Genes]
ptsP (MMS_A0306): phosphoenolpyruvate-protein phosphotransferase [K08483; EC 2.7.3.9]
MMS_A0842: phosphocarrier, HPr family [K02784]
ptbA (MMS_A0307): PTS system, glucose subfamily, IIA component [K02777; EC 2.7.1.-]
MMS_A0946: phosphotransferase system, EIIC [K02779; EC 2.7.1.199]
MMS_A0959: phosphotransferase system, EIIB [K02779; EC 2.7.1.199]
MMS_A0056: phosphotransferase system, EIIC [K02779; EC 2.7.1.199]
MMS_A0958: conserved hypothetical protein [K02779; EC 2.7.1.199]
MMS_A0151: phosphotransferase system, EIIC [K02804; EC 2.7.1.193]
MMS_A0186: conserved domain protein [K20108; EC 2.7.1.208]
MMS_A0187: phosphotransferase system, EIIB [K20108; EC 2.7.1.208]
MMS_A0706: phosphotransferase system, EIIB [K02810; EC 2.7.1.211]
MMS_A0820: phosphotransferase system, EIIC [K02819; EC 2.7.1.201]
MMS_A0283: putative membrane protein [K11192; EC 2.7.1.192]
MMS_A0019: phosphoenolpyruvate-dependent sugar phosphotransferase system, EIIA 2 [K02798; EC 2.7.1.197]
MMS_A0021: PTS system, Lactose/Cellobiose specific IIB subunit [K02800; EC 2.7.1.197]
MMS_A0435: phosphoenolpyruvate-dependent sugar phosphotransferase system, EIIA 2 [K02821; EC 2.7.1.194]
MMS_A0436: PTS system, Lactose/Cellobiose specific IIB subunit [K02822, K03475; EC 2.7.1.194]
MMS_A0913: phosphoenolpyruvate-dependent sugar phosphotransferase system, EIIA 2 [K02770; EC 2.7.1.202]
MMS_A0924: phosphoenolpyruvate-dependent sugar phosphotransferase system, EIIA 2 [K02768; EC 2.7.1.202]
MMS_A0709: 1-phosphofructokinase [K00882; EC 2.7.1.56]
pfkB (MMS_A0914): 1-phosphofructokinase [K00882; EC 2.7.1.56]
